A KEGG organism pathway
Organism: Escherichia coli DH1 (Prokaryotes > Bacteria > Enterobacteria > Escherichia)
The steps and any description are KEGG's general ones. This genome's genes are matched to them by orthology.

## Reaction sequence 1
Step 1: Acetyl-CoA <=> Acetyl phosphate. Acetyl-CoA + Orthophosphate <=> CoA + Acetyl phosphate (R00230, EC 2.3.1.8). Catalysed by phosphate acetyltransferase: EcDH1_1359.
Step 2: Acetyl phosphate <=> Acetate. ATP + Acetate <=> ADP + Acetyl phosphate (R00315, EC 2.7.2.1). Catalysed by acetate kinase: EcDH1_1360.

## Further reactions
L-Cysteate => Taurine. L-Cysteate <=> Taurine + CO2 (R01682, EC 4.1.1.15). Catalysed by glutamate decarboxylase: EcDH1_0196, EcDH1_2153.
Taurine => 5-L-Glutamyl-taurine. (5-L-Glutamyl)-peptide + Taurine <=> Peptide + 5-L-Glutamyl-taurine (R01687, EC 2.3.2.2). Catalysed by gamma-glutamyltranspeptidase / glutathione hydrolase: EcDH1_0268.
Taurine => Aminoacetaldehyde + Sulfite. Taurine + 2-Oxoglutarate + Oxygen <=> Sulfite + Aminoacetaldehyde + Succinate + CO2 (R05320, EC 1.14.11.17). Catalysed by taurine dioxygenase: EcDH1_3239.
3-Sulfino-L-alanine => Hypotaurine. 3-Sulfino-L-alanine <=> Hypotaurine + CO2 (R02466, EC 4.1.1.15). Catalysed by glutamate decarboxylase: EcDH1_0196, EcDH1_2153.

The pathway described above: Taurine and hypotaurine metabolism - Escherichia coli DH1
KEGG pathway edh00430
Class: Metabolism > Metabolism of other amino acids

## Modules complete in this genome
Phosphate acetyltransferase-acetate kinase pathway, acetyl-CoA => acetate (M00579)
